Model Exported from COBRA Toolbox (emilpaulitz/PCM): Water-water cycle
Organism: an organism or community that the file does not name
31 reactions and 48 genes.

- O2, oxygen + Reduced ferredoxin -> Oxidized ferredoxin + Superoxide in the chloroplast. Mehler reaction, oxygen reduction from PSI (EC 1.97.1.12), encoded by ATBur_0_1G12070 and ATBur_0_1G17180 and ATBur_0_1G36960 and ATBur_0_1G37860 and ATBur_0_1G47470 and ATBur_0_1G50670 and ATBur_0_2G19950 and ATBur_0_2G45470 and ATBur_0_4G19890 and ATBur_0_5G62670 and AtCg00340 and AtCg00350 and AtCg00510 and AtCg00630 and AtCg01060.
- Oxidized ferredoxin + Photon + Reduced plastocyanin -> Reduced ferredoxin + Oxidized plastocyanin in the chloroplast. photosystem I (EC 1.97.1.12), encoded by ATBur_0_1G12070 and ATBur_0_1G17180 and ATBur_0_1G36960 and ATBur_0_1G37860 and ATBur_0_1G47470 and ATBur_0_1G50670 and ATBur_0_2G19950 and ATBur_0_2G45470 and ATBur_0_4G19890 and ATBur_0_5G62670 and AtCg00340 and AtCg00350 and AtCg00510 and AtCg00630 and AtCg01060. KEGG R09542.
- O2, oxygen + Reduced ferredoxin -> Oxidized ferredoxin + Superoxide in the chloroplast. Mehler reaction, oxygen reduction from PSI (EC 1.97.1.12), encoded by ATBur_0_1G12070 and ATBur_0_1G17180 and ATBur_0_1G36960 and ATBur_0_1G37860 and ATBur_0_1G50670 and ATBur_0_2G19950 and ATBur_0_2G45470 and ATBur_0_3G25330 and ATBur_0_4G19890 and ATBur_0_5G62670 and AtCg00340 and AtCg00350 and AtCg00510 and AtCg00630 and AtCg01060.
- Oxidized ferredoxin + Photon + Reduced plastocyanin -> Reduced ferredoxin + Oxidized plastocyanin in the chloroplast. photosystem I (EC 1.97.1.12), encoded by ATBur_0_1G12070 and ATBur_0_1G17180 and ATBur_0_1G36960 and ATBur_0_1G37860 and ATBur_0_1G50670 and ATBur_0_2G19950 and ATBur_0_2G45470 and ATBur_0_3G25330 and ATBur_0_4G19890 and ATBur_0_5G62670 and AtCg00340 and AtCg00350 and AtCg00510 and AtCg00630 and AtCg01060. KEGG R09542.
- O2, oxygen + Reduced ferredoxin -> Oxidized ferredoxin + Superoxide in the chloroplast. Mehler reaction, oxygen reduction from PSI (EC 1.97.1.12), encoded by ATBur_0_1G12070 and ATBur_0_1G17180 and ATBur_0_1G36960 and ATBur_0_1G37860 and ATBur_0_1G47470 and ATBur_0_1G50670 and ATBur_0_2G45470 and ATBur_0_4G19890 and ATBur_0_4G36030 and ATBur_0_5G62670 and AtCg00340 and AtCg00350 and AtCg00510 and AtCg00630 and AtCg01060.
- Oxidized ferredoxin + Photon + Reduced plastocyanin -> Reduced ferredoxin + Oxidized plastocyanin in the chloroplast. photosystem I (EC 1.97.1.12), encoded by ATBur_0_1G12070 and ATBur_0_1G17180 and ATBur_0_1G36960 and ATBur_0_1G37860 and ATBur_0_1G47470 and ATBur_0_1G50670 and ATBur_0_2G45470 and ATBur_0_4G19890 and ATBur_0_4G36030 and ATBur_0_5G62670 and AtCg00340 and AtCg00350 and AtCg00510 and AtCg00630 and AtCg01060. KEGG R09542.
- O2, oxygen + Reduced ferredoxin -> Oxidized ferredoxin + Superoxide in the chloroplast. Mehler reaction, oxygen reduction from PSI (EC 1.97.1.12), encoded by ATBur_0_1G17180 and ATBur_0_1G36960 and ATBur_0_1G37860 and ATBur_0_1G47470 and ATBur_0_1G50670 and ATBur_0_2G19950 and ATBur_0_2G45470 and ATBur_0_4G12970 and ATBur_0_4G19890 and ATBur_0_5G62670 and AtCg00340 and AtCg00350 and AtCg00510 and AtCg00630 and AtCg01060.
- Oxidized ferredoxin + Photon + Reduced plastocyanin -> Reduced ferredoxin + Oxidized plastocyanin in the chloroplast. photosystem I (EC 1.97.1.12), encoded by ATBur_0_1G17180 and ATBur_0_1G36960 and ATBur_0_1G37860 and ATBur_0_1G47470 and ATBur_0_1G50670 and ATBur_0_2G19950 and ATBur_0_2G45470 and ATBur_0_4G12970 and ATBur_0_4G19890 and ATBur_0_5G62670 and AtCg00340 and AtCg00350 and AtCg00510 and AtCg00630 and AtCg01060. KEGG R09542.
- O2, oxygen + Reduced ferredoxin -> Oxidized ferredoxin + Superoxide in the chloroplast. Mehler reaction, oxygen reduction from PSI (EC 1.97.1.12), encoded by ATBur_0_1G12070 and ATBur_0_1G17180 and ATBur_0_1G36960 and ATBur_0_1G37860 and ATBur_0_1G50670 and ATBur_0_2G45470 and ATBur_0_3G25330 and ATBur_0_4G19890 and ATBur_0_4G36030 and ATBur_0_5G62670 and AtCg00340 and AtCg00350 and AtCg00510 and AtCg00630 and AtCg01060.
- Oxidized ferredoxin + Photon + Reduced plastocyanin -> Reduced ferredoxin + Oxidized plastocyanin in the chloroplast. photosystem I (EC 1.97.1.12), encoded by ATBur_0_1G12070 and ATBur_0_1G17180 and ATBur_0_1G36960 and ATBur_0_1G37860 and ATBur_0_1G50670 and ATBur_0_2G45470 and ATBur_0_3G25330 and ATBur_0_4G19890 and ATBur_0_4G36030 and ATBur_0_5G62670 and AtCg00340 and AtCg00350 and AtCg00510 and AtCg00630 and AtCg01060. KEGG R09542.
- O2, oxygen + Reduced ferredoxin -> Oxidized ferredoxin + Superoxide in the chloroplast. Mehler reaction, oxygen reduction from PSI (EC 1.97.1.12), encoded by ATBur_0_1G17180 and ATBur_0_1G36960 and ATBur_0_1G37860 and ATBur_0_1G50670 and ATBur_0_2G19950 and ATBur_0_2G45470 and ATBur_0_3G25330 and ATBur_0_4G12970 and ATBur_0_4G19890 and ATBur_0_5G62670 and AtCg00340 and AtCg00350 and AtCg00510 and AtCg00630 and AtCg01060.
- Oxidized ferredoxin + Photon + Reduced plastocyanin -> Reduced ferredoxin + Oxidized plastocyanin in the chloroplast. photosystem I (EC 1.97.1.12), encoded by ATBur_0_1G17180 and ATBur_0_1G36960 and ATBur_0_1G37860 and ATBur_0_1G50670 and ATBur_0_2G19950 and ATBur_0_2G45470 and ATBur_0_3G25330 and ATBur_0_4G12970 and ATBur_0_4G19890 and ATBur_0_5G62670 and AtCg00340 and AtCg00350 and AtCg00510 and AtCg00630 and AtCg01060. KEGG R09542.
- O2, oxygen + Reduced ferredoxin -> Oxidized ferredoxin + Superoxide in the chloroplast. Mehler reaction, oxygen reduction from PSI (EC 1.97.1.12), encoded by ATBur_0_1G17180 and ATBur_0_1G36960 and ATBur_0_1G37860 and ATBur_0_1G47470 and ATBur_0_1G50670 and ATBur_0_2G45470 and ATBur_0_4G12970 and ATBur_0_4G19890 and ATBur_0_4G36030 and ATBur_0_5G62670 and AtCg00340 and AtCg00350 and AtCg00510 and AtCg00630 and AtCg01060.
- Oxidized ferredoxin + Photon + Reduced plastocyanin -> Reduced ferredoxin + Oxidized plastocyanin in the chloroplast. photosystem I (EC 1.97.1.12), encoded by ATBur_0_1G17180 and ATBur_0_1G36960 and ATBur_0_1G37860 and ATBur_0_1G47470 and ATBur_0_1G50670 and ATBur_0_2G45470 and ATBur_0_4G12970 and ATBur_0_4G19890 and ATBur_0_4G36030 and ATBur_0_5G62670 and AtCg00340 and AtCg00350 and AtCg00510 and AtCg00630 and AtCg01060. KEGG R09542.
- O2, oxygen + Reduced ferredoxin -> Oxidized ferredoxin + Superoxide in the chloroplast. Mehler reaction, oxygen reduction from PSI (EC 1.97.1.12), encoded by ATBur_0_1G17180 and ATBur_0_1G36960 and ATBur_0_1G37860 and ATBur_0_1G50670 and ATBur_0_2G45470 and ATBur_0_3G25330 and ATBur_0_4G12970 and ATBur_0_4G19890 and ATBur_0_4G36030 and ATBur_0_5G62670 and AtCg00340 and AtCg00350 and AtCg00510 and AtCg00630 and AtCg01060.
- Oxidized ferredoxin + Photon + Reduced plastocyanin -> Reduced ferredoxin + Oxidized plastocyanin in the chloroplast. photosystem I (EC 1.97.1.12), encoded by ATBur_0_1G17180 and ATBur_0_1G36960 and ATBur_0_1G37860 and ATBur_0_1G50670 and ATBur_0_2G45470 and ATBur_0_3G25330 and ATBur_0_4G12970 and ATBur_0_4G19890 and ATBur_0_4G36030 and ATBur_0_5G62670 and AtCg00340 and AtCg00350 and AtCg00510 and AtCg00630 and AtCg01060. KEGG R09542.
- 2 H+, proton + 2 Superoxide -> O2, oxygen + Hydrogen peroxide in the chloroplast. superoxide:superoxide oxidoreductase (EC 1.15.1.1), encoded by ATBur_0_2G27310.
- O2, oxygen + Hydrogen peroxide -> 2 H+, proton + 2 Superoxide in the chloroplast. superoxide:superoxide oxidoreductase (reversible) (EC 1.15.1.1), encoded by ATBur_0_2G27310.
- 2 H2O, water [chloroplast] + 4 H+, proton [chloroplast] + 4 Photon [chloroplast] + 2 Plastoquinone-9 [chloroplast] -> O2, oxygen [chloroplast] + 4 H+, proton [thylakoidLumen] + 2 Plastoquinol-9 [chloroplast]. photosystem II (EC 1.10.3.9), encoded by ATBur_0_1G15490 and ATBur_0_1G42440 and ATBur_0_1G60250 and ATBur_0_1G70940 and ATBur_0_2G13870 and ATBur_0_2G29520 and ATBur_0_3G30320 and ATBur_0_3G46190 and ATBur_0_4G14090 and AtCg00020 and AtCg00070 and AtCg00080 and AtCg00220 and AtCg00270 and AtCg00280 and AtCg00300 and AtCg00550 and AtCg00560 and AtCg00570 and AtCg00580 and AtCg00680 and AtCg00690 and AtCg00700 and AtCg00710. KEGG R09503.
- 2 H2O, water [chloroplast] + 4 H+, proton [chloroplast] + 4 Photon [chloroplast] + 2 Plastoquinone-9 [chloroplast] -> O2, oxygen [chloroplast] + 4 H+, proton [thylakoidLumen] + 2 Plastoquinol-9 [chloroplast]. photosystem II (EC 1.10.3.9), encoded by ATBur_0_1G15490 and ATBur_0_1G42440 and ATBur_0_1G60250 and ATBur_0_1G70940 and ATBur_0_2G13870 and ATBur_0_2G29520 and ATBur_0_3G30320 and ATBur_0_3G46190 and ATBur_0_4G28370 and AtCg00020 and AtCg00070 and AtCg00080 and AtCg00220 and AtCg00270 and AtCg00280 and AtCg00300 and AtCg00550 and AtCg00560 and AtCg00570 and AtCg00580 and AtCg00680 and AtCg00690 and AtCg00700 and AtCg00710. KEGG R09503.
- 2 H2O, water [chloroplast] + 4 H+, proton [chloroplast] + 4 Photon [chloroplast] + 2 Plastoquinone-9 [chloroplast] -> O2, oxygen [chloroplast] + 4 H+, proton [thylakoidLumen] + 2 Plastoquinol-9 [chloroplast]. photosystem II (EC 1.10.3.9), encoded by ATBur_0_1G15490 and ATBur_0_1G42440 and ATBur_0_1G60250 and ATBur_0_1G70940 and ATBur_0_2G13870 and ATBur_0_2G29520 and ATBur_0_3G30320 and ATBur_0_4G14090 and ATBur_0_5G65270 and AtCg00020 and AtCg00070 and AtCg00080 and AtCg00220 and AtCg00270 and AtCg00280 and AtCg00300 and AtCg00550 and AtCg00560 and AtCg00570 and AtCg00580 and AtCg00680 and AtCg00690 and AtCg00700 and AtCg00710. KEGG R09503.
- 2 H2O, water [chloroplast] + 4 H+, proton [chloroplast] + 4 Photon [chloroplast] + 2 Plastoquinone-9 [chloroplast] -> O2, oxygen [chloroplast] + 4 H+, proton [thylakoidLumen] + 2 Plastoquinol-9 [chloroplast]. photosystem II (EC 1.10.3.9), encoded by ATBur_0_1G15490 and ATBur_0_1G42440 and ATBur_0_1G60250 and ATBur_0_1G70940 and ATBur_0_2G13870 and ATBur_0_2G29520 and ATBur_0_3G30320 and ATBur_0_4G28370 and ATBur_0_5G65270 and AtCg00020 and AtCg00070 and AtCg00080 and AtCg00220 and AtCg00270 and AtCg00280 and AtCg00300 and AtCg00550 and AtCg00560 and AtCg00570 and AtCg00580 and AtCg00680 and AtCg00690 and AtCg00700 and AtCg00710. KEGG R09503.
- NADH + H+, proton + 2 Monodehydroascorbate -> 2 Ascorbate + NAD+ in the chloroplast. NADH:monodehydroascorbate oxidoreductase (EC 1.6.5.4), encoded by ATBur_0_1G56680.
- Hydrogen peroxide + Ascorbate -> 2 H2O, water + Dehydroascorbate in the chloroplast. L-ascorbate:hydrogen-peroxide oxidoreductase (EC 1.11.1.11), encoded by ATBur_0_1G69450.
- Ascorbate + Dehydroascorbate -> 2 Monodehydroascorbate in the chloroplast. (reversible) (EC 1.11.1.11), encoded by ATBur_0_1G69450.
- 2 Monodehydroascorbate -> Ascorbate + Dehydroascorbate in the chloroplast. rxn02280 (EC 1.11.1.11), encoded by ATBur_0_1G69450.
- Hydrogen peroxide + Ascorbate -> 2 H2O, water + Dehydroascorbate in the chloroplast. L-ascorbate:hydrogen-peroxide oxidoreductase (EC 1.11.1.11), encoded by ATBur_0_4G16030.
- Ascorbate + Dehydroascorbate -> 2 Monodehydroascorbate in the chloroplast. (reversible) (EC 1.11.1.11), encoded by ATBur_0_4G16030.
- 2 Monodehydroascorbate -> Ascorbate + Dehydroascorbate in the chloroplast. rxn02280 (EC 1.11.1.11), encoded by ATBur_0_4G16030.
- Hydrogen peroxide + 2 Ascorbate -> 2 H2O, water + 2 Monodehydroascorbate in the chloroplast. L-ascorbate peroxidase (EC 1.11.1.11), encoded by ATBur_0_1G69450.
- Hydrogen peroxide + 2 Ascorbate -> 2 H2O, water + 2 Monodehydroascorbate in the chloroplast. L-ascorbate peroxidase (EC 1.11.1.11), encoded by ATBur_0_4G16030.

Genes: ATBur_0_1G12070, ATBur_0_1G17180, ATBur_0_1G36960, ATBur_0_1G37860, ATBur_0_1G47470, ATBur_0_1G50670, ATBur_0_2G19950, ATBur_0_2G45470, ATBur_0_4G19890, ATBur_0_5G62670, AtCg00340, AtCg00350, AtCg00510, AtCg00630, AtCg01060, ATBur_0_3G25330, ATBur_0_4G36030, ATBur_0_4G12970, ATBur_0_1G15490, ATBur_0_1G42440, ATBur_0_1G60250, ATBur_0_1G70940, ATBur_0_2G13870, ATBur_0_2G29520, ATBur_0_3G30320, ATBur_0_3G46190, ATBur_0_4G14090, AtCg00020, AtCg00070, AtCg00080, AtCg00220, AtCg00270, AtCg00280, AtCg00300, AtCg00550, AtCg00560, AtCg00570, AtCg00580, AtCg00680, AtCg00690, AtCg00700, AtCg00710, ATBur_0_4G28370, ATBur_0_5G65270, ATBur_0_1G56680, ATBur_0_2G27310, ATBur_0_1G69450, ATBur_0_4G16030